Phenylalanine metabolism in Clostridium bartlettii DSM 16795
Subsystem of AGORA 1.03 Clostridium bartlettii DSM 16795, a genome-scale metabolic model of Clostridium bartlettii DSM 16795. It holds 13 reactions and 15 genes.

1. 3-deoxy-D-arabino-heptulosonate 7-phosphate synthetase (DDPA), EC 2.5.1.54
   D-Erythrose 4-phosphate + H2O + Phosphoenolpyruvate -> 2-Dehydro-3-deoxy-D-arabino-heptonate 7-phosphate + phosphate  (cytosol)
   Genes: 445973.7.peg.791 and 445973.7.peg.792

2. 3-dehydroquinate synthase (DHQS), EC 4.2.3.4
   2-Dehydro-3-deoxy-D-arabino-heptonate 7-phosphate -> 3-Dehydroquinate + phosphate  (cytosol)
   Genes: 445973.7.peg.2697

3. 3-dehydroquinate dehydratase, irreversible (DHQTi), EC 4.2.1.10
   3-Dehydroquinate -> 3-Dehydroshikimate + H2O  (cytosol)
   Genes: 445973.7.peg.1773 or 445973.7.peg.2094

4. shikimate dehydrogenase (SHK3Dr), EC 1.1.1.25, 1.1.1.282
   3-Dehydroshikimate + H+ + NADPH <-> NADP+ + Shikimate  (cytosol)
   Genes: 445973.7.peg.1772 or (445973.7.peg.2097 and 445973.7.peg.2099)

5. shikimate kinase (SHKK), EC 2.7.1.71
   ATP + Shikimate -> ADP + H+ + Shikimate 5-phosphate  (cytosol)
   Genes: 445973.7.peg.2093

6. 3-phosphoshikimate 1-carboxyvinyltransferase (PSCVT), EC 2.5.1.19
   Phosphoenolpyruvate + Shikimate 5-phosphate <-> 5-O-(1-Carboxyvinyl)-3-phosphoshikimate + phosphate  (cytosol)
   Genes: 445973.7.peg.2696

7. chorismate synthase (CHORS), EC 4.2.3.5
   5-O-(1-Carboxyvinyl)-3-phosphoshikimate -> chorismate + phosphate  (cytosol)
   Genes: 445973.7.peg.2698

8. chorismate mutase (CHORM), EC 5.4.99.5
   chorismate -> Prephenate  (cytosol)
   Genes: 445973.7.peg.2093 or 445973.7.peg.793

9. L-arogenate:2-oxoglutarate aminotransferase (LARGNAT)
   L-Arogenate + Oxaloacetate <-> L-aspartate(1-) + Prephenate  (cytosol)
   Genes: 445973.7.peg.2005 or 445973.7.peg.2722

10. prephenate dehydratase (PPNDH), EC 4.2.1.51, 4.2.1.91
   H+ + Prephenate -> CO2 + H2O + keto-phenylpyruvate  (cytosol)
   Genes: 445973.7.peg.793

11. indolepyruvate ferredoxin oxidoreductase (phenylpyvurate) (IOR2)
   CoA + Oxidized ferredoxin + H+ + keto-phenylpyruvate <-> CO2 + Reduced ferredoxin + phenylacetyl-CoA(4-)  (cytosol)

12. phenylacetate-CoA ligase (PACCOALr)
   ATP + CoA + phenylacetate <-> AMP + phenylacetyl-CoA(4-) + Diphosphate  (cytosol)

13. Phenylalanine Transaminase (PHETA1), EC 2.6.1.1, 2.6.1.5, 2.6.1.57
   2-Oxoglutarate + L-phenylalanine <-> L-glutamate(1-) + keto-phenylpyruvate  (cytosol)
   Genes: 445973.7.peg.1531 or 445973.7.peg.2005

Genes: 445973.7.peg.2093, 445973.7.peg.793, 445973.7.peg.2698, 445973.7.peg.791, 445973.7.peg.792, 445973.7.peg.2697, 445973.7.peg.1773, 445973.7.peg.2094, 445973.7.peg.2005, 445973.7.peg.2722, 445973.7.peg.1531, 445973.7.peg.2696, 445973.7.peg.1772, 445973.7.peg.2097, 445973.7.peg.2099